Salmonella_consensus_build_1 - 99287 (wbryant/incognito), a genome-scale metabolic model of Salmonella enterica subsp. enterica serovar Typhimurium str. LT2: subsystems with one or two reactions

Glutamate metabolism
1. glutamine synthetase, EC 6.3.1.2
   ATP + Ammonium + L-Glutamate → ADP + Phosphate + H + L-Glutamine  (cytosol)
   Genes: glnA
2. glutamate synthase NADPH, EC 1.4.1.13
   H + Nicotinamide-adenine-dinucleotide-phosphate--reduced + 2-Oxoglutarate + L-Glutamine → Nicotinamide-adenine-dinucleotide-phosphate + 2 L-Glutamate  (cytosol)
   Genes: gltB and gltD

tRNA charging
1. tyrosyl tRNA synthetase, EC 6.1.1.1
   ATP + L-Tyrosine + tRNA-Tyr → Diphosphate + AMP + L-Tyrosyl-tRNA-Tyr  (cytosol)
   Genes: tyrS
2. Valyl tRNA synthetase, EC 6.1.1.9
   ATP + L-Valine + tRNA-Val → Diphosphate + AMP + L-Valyl-tRNA-Val  (cytosol)
   Genes: valS

aminophosphonate metabolism
1. 2 aminoethylphosphonate pyruvate transaminase, EC 2.6.1.37
   Pyruvate + 2-Aminoethylphosphonate → L-Alanine + Phosphonoacetaldehyde  (cytosol)
   Genes: phnW
2. phosphonoacetaldehyde hydrolase, EC 3.11.1.1
   H2O + Phosphonoacetaldehyde → Phosphate + Acetaldehyde  (cytosol)
   Genes: phnX

Translation
1. Pseudouridylate synthase
   2 H + alpha-D-Ribose-5-phosphate + Uracil → H2O + Pseudouridine 5-phosphate  (cytosol)
   Genes: rluD

Growth
1. biomass equation from http://www.biomedcentral.com/1752-0509/3/38
   59.9643 ATP [cytosol] + 53.3039 H2O [cytosol] + 1.49896 Glycine [cytosol] + 0.748399 L-Alanine [cytosol] + 0.374015 L-Aspartate [cytosol] + 0.349831 L-Threonine [cytosol] + 0.317225 L-Serine [cytosol] + 0.311404 L-Lysine [cytosol] + 0.284577 L-Valine [cytosol] + 0.272689 L-Asparagine [cytosol] + 0.256971 L-Proline [cytosol] + 0.256058 L-Glutamate [cytosol] + 0.206491 L-Leucine [cytosol] + 0.200228 L-Glutamine [cytosol] + 0.186332 GTP [cytosol] + 0.166895 CTP [cytosol] + 0.154549 UTP [cytosol] + 0.13874 L-Phenylalanine [cytosol] + 0.130805 L-Arginine [cytosol] + 0.104726 L-Methionine [cytosol] + 0.087887 L-Tryptophan [cytosol] + 0.087361 L-Isoleucine [cytosol] + 0.067143 L-Histidine [cytosol] + 0.05 5-Methyltetrahydrofolate [cytosol] + 0.049404 Membrane murein mixture [periplasm] + 0.040246 L-Tyrosine [cytosol] + 0.035 Putrescine [cytosol] + 0.028567 dGTP [cytosol] + 0.028567 dCTP [cytosol] + 0.027476 Glycogen [cytosol] + 0.026137 dTTP [cytosol] + 0.026137 dATP [cytosol] + 0.017197 L-Cysteine [cytosol] + 0.007 Spermidine [cytosol] + 0.003 UDPglucose [cytosol] + 0.00215 Nicotinamide-adenine-dinucleotide [cytosol] + 0.001531 Membrane phosphatidylethanolamine mixture [periplasm] + 0.001 AMP [cytosol] + 0.000937 Membrane LPS mixture [extracellular] + 0.00042 Membrane phosphatidylglycerol mixture [periplasm] + 0.0004 Nicotinamide-adenine-dinucleotide-phosphate--reduced [cytosol] + 0.000188 Membrane 1,2-diacylglycerol mixture [periplasm] + 0.00013 Nicotinamide-adenine-dinucleotide-phosphate [cytosol] + 5e-05 Nicotinamide-adenine-dinucleotide--reduced [cytosol] + 5e-05 Acetyl-CoA [cytosol] + 1.4e-05 Membrane cardiolipin mixture [periplasm] + 1e-05 Flavin-adenine-dinucleotide-oxidized [cytosol] + 6e-06 Coenzyme-A [cytosol] + 4e-06 Membrane phosphatidylserine mixture [periplasm] + 4e-06 Membrane phosphatidate mixture [periplasm] + 3e-06 Succinyl-CoA [cytosol] → 0.771532 Diphosphate [cytosol] + 58.2669 H [cytosol] + 59.81 Phosphate [cytosol] + 59.81 ADP [cytosol]
2. biomass equation from http://www.biomedcentral.com/1752-0509/3/38 including metals from iAF1260 biomass function
   59.9643 ATP [cytosol] + 53.3039 H2O [cytosol] + 1.49896 Glycine [cytosol] + 0.748399 L-Alanine [cytosol] + 0.374015 L-Aspartate [cytosol] + 0.349831 L-Threonine [cytosol] + 0.317225 L-Serine [cytosol] + 0.311404 L-Lysine [cytosol] + 0.284577 L-Valine [cytosol] + 0.272689 L-Asparagine [cytosol] + 0.256971 L-Proline [cytosol] + 0.256058 L-Glutamate [cytosol] + 0.206491 L-Leucine [cytosol] + 0.200228 L-Glutamine [cytosol] + 0.186332 GTP [cytosol] + 0.1776 potassium [cytosol] + 0.166895 CTP [cytosol] + 0.154549 UTP [cytosol] + 0.13874 L-Phenylalanine [cytosol] + 0.130805 L-Arginine [cytosol] + 0.104726 L-Methionine [cytosol] + 0.087887 L-Tryptophan [cytosol] + 0.087361 L-Isoleucine [cytosol] + 0.067143 L-Histidine [cytosol] + 0.05 5-Methyltetrahydrofolate [cytosol] + 0.049404 Membrane murein mixture [periplasm] + 0.040246 L-Tyrosine [cytosol] + 0.035 Putrescine [cytosol] + 0.028567 dCTP [cytosol] + 0.028567 dGTP [cytosol] + 0.027476 Glycogen [cytosol] + 0.026137 dATP [cytosol] + 0.026137 dTTP [cytosol] + 0.017197 L-Cysteine [cytosol] + 0.007895 magnesium [cytosol] + 0.007106 Fe2 [cytosol] + 0.007 Spermidine [cytosol] + 0.004737 Chloride [cytosol] + 0.004737 Calcium [cytosol] + 0.003158 Co2 [cytosol] + 0.003158 Cu2 [cytosol] + 0.003158 Zinc [cytosol] + 0.003158 Mn2 [cytosol] + 0.003158 Molybdate-MoO4 [cytosol] + 0.003 UDPglucose [cytosol] + 0.00215 Nicotinamide-adenine-dinucleotide [cytosol] + 0.001531 Membrane phosphatidylethanolamine mixture [periplasm] + 0.001 AMP [cytosol] + 0.000937 Membrane LPS mixture [extracellular] + 0.00042 Membrane phosphatidylglycerol mixture [periplasm] + 0.0004 Nicotinamide-adenine-dinucleotide-phosphate--reduced [cytosol] + 0.000223 Siroheme [cytosol] + 0.000188 Membrane 1,2-diacylglycerol mixture [periplasm] + 0.00013 Nicotinamide-adenine-dinucleotide-phosphate [cytosol] + 5e-05 Acetyl-CoA [cytosol] + 5e-05 Nicotinamide-adenine-dinucleotide--reduced [cytosol] + 1.4e-05 Membrane cardiolipin mixture [periplasm] + 1e-05 Flavin-adenine-dinucleotide-oxidized [cytosol] + 6e-06 Coenzyme-A [cytosol] + 4e-06 Membrane phosphatidylserine mixture [periplasm] + 4e-06 Membrane phosphatidate mixture [periplasm] + 3e-06 Succinyl-CoA [cytosol] → 0.771532 Diphosphate [cytosol] + 58.2669 H [cytosol] + 59.81 Phosphate [cytosol] + 59.81 ADP [cytosol]

Histidine metabolism
1. urocanate hydratase
   H2O + Urocanate → 4-Imidazolone-5-propanoate  (cytosol) Closed in the default model.

lipopolysaccharide biosynthesis
1. 4-alpha-L-fucosyltransferase
   Undecaprenyl-diphospho-N-acetylglucosamine-N-acetylmannosaminuronate + dTDP-4-acetamido-4-6-dideoxy-D-galactose → H + dTDP + Undecaprenyl-diphospho-N-acetylglucosamine-N-acetylmannosaminuronate-N-acetamido-4-6-dideoxy-D-galactose  (cytosol)
   Genes: STM3927

Alternate carbon metabolism
1. L-gulonate reductase, EC 1.1.1.380
   2 Nicotinamide-adenine-dinucleotide + L-gulonate → D-Fructuronate + 2 Nicotinamide-adenine-dinucleotide--reduced  (cytosol)